One subsystem of AGORA2 Lactobacillus salivarius NIAS840, a genome-scale metabolic model of Lactobacillus salivarius NIAS840, version 2.01: 8 reactions and 11 genes.
Reactions are grouped by the subsystem they have in other AGORA2 strains.

reaction | equation | compartment | EC | gene rule | PMID
Erythrose 4-phosphate dehydrogenase | D-Erythrose 4-phosphate + H2O + NAD+ <=> 4-Phospho-D-erythronate + 2 H+ + NADH | cytoplasm | 1.2.1.72 | 1029822.3.1512.peg | -
Erythronate 4-phosphate (4per) dehydrogenase | 4-Phospho-D-erythronate + NAD+ <=> H+ + NADH + 2-Oxo-3-hydroxy-4-phosphobutanoate | cytoplasm | 1.1.1.290 | 1029822.3.1422_4.peg or 1029822.3.183_4.peg | -
O-Phospho-4-hydroxy-L-threonine:2-oxoglutarate aminotransferase | L-glutamate + 2-Oxo-3-hydroxy-4-phosphobutanoate <=> 2-Oxoglutarate + O-Phospho-4-hydroxy-L-threonine | cytoplasm | 2.6.1.52 | 1029822.3.184.peg | -
4-Hydroxy-L-threonine synthase | H2O + O-Phospho-4-hydroxy-L-threonine => 4-Hydroxy-L-threonine + phosphate | cytoplasm | 4.2.3.1 | WP_003705421.1 or NIAS840_RS02545 | -
Pyridoxine biosynthesis glutamine amidotransferase | Glyceraldehyde 3-phosphate + L-glutamine + D-ribulose 5-phosphate(2-) => L-glutamate + 3 H2O + H+ + phosphate + Pyridoxal 5-phosphate | cytoplasm | 2.4.2.- | - | -
Pyridoxamine Kinase | ATP + Pyridoxamine => ADP + H+ + Pyridoxamine 5-phosphate | cytoplasm | 2.7.1.35 | WP_003705570.1 or NIAS840_RS03255 or NIAS840_RS02530 or WP_003705417.1 | -
Pyridoxal Kinase | ATP + Pyridoxal => ADP + H+ + Pyridoxal 5-phosphate | cytoplasm | 2.7.1.35 | 1029822.3.639_11.peg | -
Pyridoxine Kinase | ATP + Pyridoxine => ADP + H+ + Pyridoxine 5-phosphate | cytoplasm | 2.7.1.35 | WP_003705570.1 or NIAS840_RS03255 or WP_003705417.1 or NIAS840_RS02530 | -

Genes: WP_003705421.1, NIAS840_RS02545, 1029822.3.1512.peg, 1029822.3.184.peg, 1029822.3.1422_4.peg, 1029822.3.183_4.peg, WP_003705570.1, NIAS840_RS03255, NIAS840_RS02530, WP_003705417.1, 1029822.3.639_11.peg

Subsystem: Vitamin B6 metabolism